One subsystem of AGORA2 Escherichia coli TW10509, a genome-scale metabolic model of Escherichia coli TW10509, version 2.01: 17 reactions and 9 genes.

- L-alanine + H+ + Pimeloyl-CoA <-> 8-Amino-7-oxononanoate + CO2 + CoA in the cytosol. 8-amino-7-oxononanoate synthase (EC 2.3.1.47), no gene assigned.
- 8-Amino-7-oxononanoate + S-Adenosyl-L-methionine <-> S-Adenosyl-4-methylthio-2-oxobutanoate + 7,8-Diaminononanoate in the cytosol. adenosylmethionine-8-amino-7-oxononanoate transaminase (EC 2.6.1.62), encoded by 656449.3.2778.peg.
- ATP + CO2 + 7,8-Diaminononanoate -> ADP + Dethiobiotin + 3 H+ + phosphate in the cytosol. dethiobiotin synthase (EC 6.3.3.3), encoded by 656449.3.1894.peg or 656449.3.2774.peg.
- S-Adenosyl-L-methionine + Dethiobiotin + Sulfur -> Biotin + 5-Deoxyadenosine + H+ + L-methionine in the cytosol. Biotin synthase (EC 2.8.1.6), encoded by 656449.3.2777.peg.
- d-biotin d-sulfoxide + H+ + NADH -> Biotin + H2O + NAD+ in the cytosol. Biotin sulfoxide reductase (EC 1.-.-.-), encoded by ERFG_RS04550.
- d-biotin d-sulfoxide + H+ + NADPH -> Biotin + H2O + NADP+ in the cytosol. Biotin sulfoxide reductase (EC 1.-.-.-), encoded by ERFG_RS04550.
- Holocarboxylase (biotin covalent bound to Lys residue of apoC) + ATP + Bicarbonate -> ADP + Carboxybiotin-carboxyl-carrier protein + H+ + phosphate in the cytosol. biotin-carboxyl-carrier-protein:carbon-dioxide ligase (ADP-forming), encoded by ERFG_RS24320 and unknown gene and ERFG_RS00680 and ERFG_RS24325.
- S-Adenosyl-L-methionine + Malonyl-CoA -> S-Adenosyl-L-homocysteine + Malonyl-CoA methyl ester in the cytosol. Malonyl-CoA methyltransferase BioC (EC 2.1.1.197), no gene assigned.
- H+ + Malonyl-[acyl-carrier protein] + Malonyl-CoA methyl ester -> 3-ketoglutaryl-ACP methyl ester + CO2 + CoA in the cytosol. Malonyl-CoA condensation catalyzed by FabH, no gene assigned.
- 3-ketoglutaryl-ACP methyl ester + H+ + NADPH -> 3-hydroxyglutaryl-ACP methyl ester + NADP+ in the cytosol. 3-ketoacyl-ACP-reductase (FabG), no gene assigned.
- 3-hydroxyglutaryl-ACP methyl ester -> Enoylglutaryl-ACP methyl ester + H2O in the cytosol. 3-hydroxyacyl-ACP-dehydratase (FabZ), no gene assigned.
- Enoylglutaryl-ACP methyl ester + H+ + NADPH -> Glutaryl-ACP methyl ester + NADP+ in the cytosol. Enoyl-ACP-reductase (FabI), no gene assigned.
- Glutaryl-ACP methyl ester + H+ + Malonyl-[acyl-carrier protein] -> 3-ketopimeloyl-ACP methyl ester + acyl carrier protein + CO2 in the cytosol. Glutaryl-ACP condensation catalyzed by FabB or FabF, no gene assigned.
- 3-ketopimeloyl-ACP methyl ester + H+ + NADPH -> 3-hydroxypimeloyl-ACP methyl ester + NADP+ in the cytosol. 3-ketoacyl-ACP-reductase (FabG), no gene assigned.
- 3-hydroxypimeloyl-ACP methyl ester -> Enoylpimeloyl-ACP methyl ester + H2O in the cytosol. 3-hydroxyacyl-ACP-dehydratase (FabZ), no gene assigned.
- Enoylpimeloyl-ACP methyl ester + H+ + NADPH -> NADP+ + Pimeloyl-ACP methyl ester in the cytosol. Enoyl-ACP-reductase (FabI), no gene assigned.
- H2O + Pimeloyl-ACP methyl ester -> H+ + methanol + Pimeloyl-ACP in the cytosol. Cleavage of ester from pimeloyl-ACP methyl ester (BioH) (EC 3.1.1.85), encoded by 656449.3.4508_4.peg.

Subsystem: Biotin metabolism